Pathway: Glycerolipid metabolism - Vibrio sp. D3
KEGG pathway vii00561
Organism: Vibrio sp. D3 (Prokaryotes > Bacteria > other Gammaproteobacteria > Vibrio)
Derived from the reference map by orthology, which does not show that the pathway is active here.
Only part of this genome's gene assignments is listed here.
Class: Metabolism > Lipid metabolism

## Reactions
sn-Glycerol 3-phosphate => 1-Acyl-sn-glycerol 3-phosphate. sn-Glycerol 3-phosphate + Acyl-CoA <=> 1-Acyl-sn-glycerol 3-phosphate + CoA (R00851, EC 2.3.1.15). Catalysed by glycerol-3-phosphate O-acyltransferase: plsB (ACHFJ9_22415).
Glycerol => sn-Glycerol 3-phosphate. ATP + Glycerol <=> ADP + sn-Glycerol 3-phosphate (R00847, EC 2.7.1.30). Catalysed by glycerol kinase: glpK (ACHFJ9_19345).
1,2-Diacyl-sn-glycerol => Phosphatidate. ATP + 1,2-Diacyl-sn-glycerol <=> ADP + Phosphatidate (R02240, EC 2.7.1.107). Catalysed by diacylglycerol kinase (ATP): ACHFJ9_09010.
Glycerone => Glycerone phosphate. Phosphoenolpyruvate + Glycerone <=> Pyruvate + Glycerone phosphate (R01012, EC 2.7.1.121). Catalysed by phosphoenolpyruvate---glycerone phosphotransferase subunit DhaK: dhaK (ACHFJ9_09800); phosphoenolpyruvate---glycerone phosphotransferase subunit DhaL: dhaL (ACHFJ9_09805).
Acyl-[acyl-carrier protein] => Acyl phosphate. Acyl-[acyl-carrier protein] + Orthophosphate <=> Acyl phosphate + Acyl-carrier protein (R12240, EC 2.3.1.274). Catalysed by phosphate acyltransferase: plsX (ACHFJ9_17770).
